One subsystem of B_producta (DriesClose/Validation-PaRMMoSaHN), a genome-scale metabolic model of an organism or community that the file does not name: 4 reactions and 1 gene.

1. alpha-ribazole 5-phosphate phosphatase, EC 3.1.3.73
   H2O + alpha-Ribazole 5'-phosphate → Phosphate + alpha-Ribazole  (cytosol)

2. Adenosylcobalamin 5'-phosphate synthase, EC 2.7.8.26
   alpha-Ribazole + Adenosylcobinamide-GDP ⇌ H+ + GMP + Calomide  (cytosol)
   Genes: OCPOBL_05670

3. adenosylcobinamide-GDP ribazoletransferase, EC 2.7.8.26
   Adenosylcobinamide-GDP + N1-(5-Phospho-alpha-D-ribosyl)-5-hydroxybenzimidazole → H+ + GMP + Coalpha-[alpha-(5-hydroxybenzimidazolyl)]-Cobeta-adenosylcobamide 5'-phosphate  (cytosol)
   Genes: OCPOBL_05670

4. adenosylcobalamin/?-ribazole phosphatase, EC 3.1.3.73
   H2O + Coalpha-[alpha-(5-hydroxybenzimidazolyl)]-Cobeta-adenosylcobamide 5'-phosphate → Phosphate + Coalpha-[alpha-(5-hydroxybenzimidazolyl)]-Cobeta-adenosylcobamide  (cytosol)

Subsystem: adenosylcobalamin biosynthesis from adenosylcobinamide-GDP II